Streptococcus_pneumoniae_R6_SEED_model (yw595/SEED): Folate Biosynthesis
Organism: Streptococcus pneumoniae R6
13 reactions and 10 genes.

- L-Glutamine + Chorismate <=> L-Glutamate + ADC in the cytosol. chorismate:L-glutamine aminotransferase (EC 2.6.1.85), encoded by (peg.1634) or (peg.582).
- ATP + L-Glutamate + Tetrahydrofolate => ADP + Phosphate + H+ + THF-L-glutamate in the cytosol. Tetrahydrofolate:L-glutamate gamma-ligase (ADP-forming) (EC 6.3.2.17), encoded by (peg.178) or (peg.267).
- ATP + L-Glutamate + Dihydropteroate => ADP + Phosphate + H+ + Dihydrofolate in the cytosol. 7,8-dihydropteroate:L-glutamate ligase (ADP-forming) (EC 6.3.2.17), encoded by (peg.178) or (peg.267).
- NADP + Tetrahydrofolate <=> NADPH + H+ + Dihydrofolate in the cytosol. 5,6,7,8-Tetrahydrofolate:NADP+ oxidoreductase (EC 1.5.1.3), encoded by peg.1428.
- NADP + Dihydrofolate <=> NADPH + H+ + Folate in the cytosol. Dihydrofolate:NADP+ oxidoreductase (EC 1.5.1.3), encoded by peg.1428.
- ADC => Pyruvate + H+ + ABEE in the cytosol. 4-amino-4-deoxychorismate pyruvate-lyase (EC 4.1.3.38), encoded by peg.582.
- ABEE + 6-hydroxymethyl dihydropterin <=> H2O + Dihydropteroate in the cytosol. 2-Amino-4-hydroxy-6-hydroxymethyl-7,8-dihydropteridine:4- (EC 2.5.1.15), encoded by peg.266.
- ABEE + 2-Amino-4-hydroxy-6-hydroxymethyl-7-8-dihydropteridinediphosphate => PPi + Dihydropteroate in the cytosol. 2-Amino-4-hydroxy-6-hydroxymethyl-7,8-dihydropteridine- (EC 2.5.1.15), encoded by peg.266.
- Dihydroneopterin <=> Glycolaldehyde + 6-hydroxymethyl dihydropterin in the cytosol. 2-Amino-4-hydroxy-6-(D-erythro-1,2,3-trihydroxypropyl)-7,8- (EC 4.1.2.25), encoded by peg.269.
- ATP + 6-hydroxymethyl dihydropterin <=> AMP + 2-Amino-4-hydroxy-6-hydroxymethyl-7-8-dihydropteridinediphosphate in the cytosol. ATP:2-amino-4-hydroxy-6-hydroxymethyl-7,8-dihydropteridine (EC 2.7.6.3), encoded by peg.269.
- H2O + Glycine + 5-10-Methylenetetrahydrofolate <=> L-Serine + Tetrahydrofolate in the cytosol. 5,10-Methylenetetrahydrofolate:glycine hydroxymethyltransferase (EC 2.1.2.1), encoded by peg.928.
- ATP + Formate + Tetrahydrofolate <=> ADP + Phosphate + 10-Formyltetrahydrofolate in the cytosol. Formate:tetrahydrofolate ligase (ADP-forming) (EC 3.5.4.9), encoded by peg.1108.
- NADP + 5-10-Methylenetetrahydrofolate <=> NADPH + 5-10-Methenyltetrahydrofolate in the cytosol. 5,10-methylenetetrahydrofolate:NADP+ oxidoreductase (EC 1.5.1.5), encoded by peg.2115.